Transport reactions (diffusion) in Kluyveromyces marxianus (part 5 of 6)
Subsystem of The Consensus Genome-Scale Metabolic Model of Kluyveromyces marxianus (LabFisUFV/KmarxianusEthanol), a genome-scale metabolic model of Kluyveromyces marxianus. It holds 1461 reactions and 105 genes.

- ergosterol [endoplasmic Reticulum] → ergosterol [cytoplasm]. diffusion: ergosterol [c]<=>[r] (reversible), no gene assigned.
- ergosterol [cytoplasm] + 6.95104 prot_W0TC53 [cytoplasm] → ergosterol [extracellular]. diffusion: ergosterol [e]<=>[c] (reversible), encoded by ARV1 [KLMA_50573].
- ergosterol [extracellular] + 6.95104 prot_W0TC53 [cytoplasm] → ergosterol [cytoplasm]. diffusion: ergosterol [e]<=>[c], encoded by ARV1 [KLMA_50573].
- erythro-4-hydroxy-L-glutamic acid [mitochondrion] + 2.85884 prot_W0TEW4 [cytoplasm] → erythro-4-hydroxy-L-glutamic acid [cytoplasm]. diffusion: erythro-4-hydroxy-L-glutamic acid [m]<=>[c], encoded by KLMA_60040.
- erythro-4-hydroxy-L-glutamic acid [cytoplasm] + 2.85884 prot_W0TEW4 [cytoplasm] → erythro-4-hydroxy-L-glutamic acid [mitochondrion]. diffusion: erythro-4-hydroxy-L-glutamic acid [m]<=>[c] (reversible), encoded by KLMA_60040.
- erythro-4-hydroxy-L-glutamic acid [mitochondrion] + 339.188 prot_W0T8X6 [cytoplasm] → erythro-4-hydroxy-L-glutamic acid [cytoplasm]. diffusion: erythro-4-hydroxy-L-glutamic acid [m]=>[c], encoded by QCR9 [KLMA_30208].
- ethanol [cytoplasm] → ethanol [mitochondrion]. diffusion: ethanol[c]<=>[m], no gene assigned.
- ethanol [mitochondrion] → ethanol [cytoplasm]. diffusion: ethanol[c]<=>[m] (reversible), no gene assigned.
- fecosterol [cytoplasm] → fecosterol [endoplasmic Reticulum]. diffusion: fecosterol [c]<=>[r], no gene assigned.
- fecosterol [endoplasmic Reticulum] → fecosterol [cytoplasm]. diffusion: fecosterol [c]<=>[r] (reversible), no gene assigned.
- formate [cytoplasm] + 5.63463 prot_W0TEW4 [cytoplasm] → formate [mitochondrion]. diffusion: formate [c]<=>[m], encoded by KLMA_60040.
- formate [mitochondrion] + 5.63463 prot_W0TEW4 [cytoplasm] → formate [cytoplasm]. diffusion: formate [c]<=>[m] (reversible), encoded by KLMA_60040.
- formate [cytoplasm] + 8.99735 prot_W0TAL8 [cytoplasm] → formate [extracellular]. diffusion: formate [e]<=>[c] (reversible), encoded by GRP78 [KLMA_20691].
- formate [extracellular] + 8.99735 prot_W0TAL8 [cytoplasm] → formate [cytoplasm]. diffusion: formate [e]<=>[c], encoded by GRP78 [KLMA_20691].
- formate [cytoplasm] + 5.63463 prot_W0TEW4 [cytoplasm] → formate [extracellular]. diffusion: formate [e]<=>[c] (reversible), encoded by KLMA_60040.
- formate [extracellular] + 5.63463 prot_W0TEW4 [cytoplasm] → formate [cytoplasm]. diffusion: formate [e]<=>[c], encoded by KLMA_60040.
- formate [cytoplasm] + 8.07208 prot_W0THK9 [cytoplasm] → formate [extracellular]. diffusion: formate [e]<=>[c] (reversible), encoded by KLMA_60323.
- formate [extracellular] + 8.07208 prot_W0THK9 [cytoplasm] → formate [cytoplasm]. diffusion: formate [e]<=>[c], encoded by KLMA_60323.
- formate [cytoplasm] + 6.49485 prot_W0T7W7 [cytoplasm] → formate [extracellular]. diffusion: formate [e]<=>[c] (reversible), encoded by MCH1 [KLMA_20423].
- formate [extracellular] + 6.49485 prot_W0T7W7 [cytoplasm] → formate [cytoplasm]. diffusion: formate [e]<=>[c], encoded by MCH1 [KLMA_20423].
- formate [cytoplasm] + 7.97738 prot_W0T5M8 [cytoplasm] → formate [extracellular]. diffusion: formate [e]<=>[c] (reversible), encoded by SSA2 [KLMA_20459].
- formate [extracellular] + 7.97738 prot_W0T5M8 [cytoplasm] → formate [cytoplasm]. diffusion: formate [e]<=>[c], encoded by SSA2 [KLMA_20459].
- formate [cytoplasm] + 8.57361 prot_W0THY0 [cytoplasm] → formate [extracellular]. diffusion: formate [e]<=>[c] (reversible), encoded by SSA3 [KLMA_80367].
- formate [extracellular] + 8.57361 prot_W0THY0 [cytoplasm] → formate [cytoplasm]. diffusion: formate [e]<=>[c], encoded by SSA3 [KLMA_80367].
- formate [cytoplasm] + 6.96245 prot_W0TEK8 [cytoplasm] → formate [extracellular]. diffusion: formate [e]<=>[c] (reversible), encoded by SSB [KLMA_50592].
- formate [extracellular] + 6.96245 prot_W0TEK8 [cytoplasm] → formate [cytoplasm]. diffusion: formate [e]<=>[c], encoded by SSB [KLMA_50592].
- formate [cytoplasm] + 8.43722 prot_W0T8D4 [cytoplasm] → formate [extracellular]. diffusion: formate [e]<=>[c] (reversible), encoded by SSC1 [KLMA_10712].
- formate [extracellular] + 8.43722 prot_W0T8D4 [cytoplasm] → formate [cytoplasm]. diffusion: formate [e]<=>[c], encoded by SSC1 [KLMA_10712].
- formate [cytoplasm] + 8.35024 prot_W0TD19 [cytoplasm] → formate [extracellular]. diffusion: formate [e]<=>[c] (reversible), encoded by SSQ1 [KLMA_50274].
- formate [extracellular] + 8.35024 prot_W0TD19 [cytoplasm] → formate [cytoplasm]. diffusion: formate [e]<=>[c], encoded by SSQ1 [KLMA_50274].
- formate [mitochondrion] + 4.01313 prot_W0T8X6 [cytoplasm] → formate [cytoplasm]. diffusion: formate [m]=>[c], encoded by QCR9 [KLMA_30208].
- fumarate [cytoplasm] + 4.23993 prot_W0TAL8 [cytoplasm] → fumarate [extracellular]. diffusion: fumarate [e]<=>[c], encoded by GRP78 [KLMA_20691].
- fumarate [extracellular] + 4.23993 prot_W0TAL8 [cytoplasm] → fumarate [cytoplasm]. diffusion: fumarate [e]<=>[c] (reversible), encoded by GRP78 [KLMA_20691].
- fumarate [cytoplasm] + 1.76792 prot_W0TEW4 [cytoplasm] → fumarate [extracellular]. diffusion: fumarate [e]<=>[c], encoded by KLMA_60040.
- fumarate [extracellular] + 1.76792 prot_W0TEW4 [cytoplasm] → fumarate [cytoplasm]. diffusion: fumarate [e]<=>[c] (reversible), encoded by KLMA_60040.
- fumarate [cytoplasm] + 2.05235 prot_W0T5M8 [cytoplasm] → fumarate [extracellular]. diffusion: fumarate [e]<=>[c], encoded by SSA2 [KLMA_20459].
- fumarate [extracellular] + 2.05235 prot_W0T5M8 [cytoplasm] → fumarate [cytoplasm]. diffusion: fumarate [e]<=>[c] (reversible), encoded by SSA2 [KLMA_20459].
- fumarate [cytoplasm] + 0.990595 prot_W0THY0 [cytoplasm] → fumarate [extracellular]. diffusion: fumarate [e]<=>[c], encoded by SSA3 [KLMA_80367].
- fumarate [extracellular] + 0.990595 prot_W0THY0 [cytoplasm] → fumarate [cytoplasm]. diffusion: fumarate [e]<=>[c] (reversible), encoded by SSA3 [KLMA_80367].
- fumarate [cytoplasm] + 1.07287 prot_W0TEK8 [cytoplasm] → fumarate [extracellular]. diffusion: fumarate [e]<=>[c], encoded by SSB [KLMA_50592].
- fumarate [extracellular] + 1.07287 prot_W0TEK8 [cytoplasm] → fumarate [cytoplasm]. diffusion: fumarate [e]<=>[c] (reversible), encoded by SSB [KLMA_50592].
- fumarate [cytoplasm] + 1.89997 prot_W0T8D4 [cytoplasm] → fumarate [extracellular]. diffusion: fumarate [e]<=>[c], encoded by SSC1 [KLMA_10712].
- fumarate [extracellular] + 1.89997 prot_W0T8D4 [cytoplasm] → fumarate [cytoplasm]. diffusion: fumarate [e]<=>[c] (reversible), encoded by SSC1 [KLMA_10712].
- fumarate [cytoplasm] + 0.603312 prot_W0TD19 [cytoplasm] → fumarate [extracellular]. diffusion: fumarate [e]<=>[c], encoded by SSQ1 [KLMA_50274].
- fumarate [extracellular] + 0.603312 prot_W0TD19 [cytoplasm] → fumarate [cytoplasm]. diffusion: fumarate [e]<=>[c] (reversible), encoded by SSQ1 [KLMA_50274].
- G00006 [cytoplasm] → G00006 [endoplasmic Reticulum]. diffusion: G00006 [c]<=>[r], no gene assigned.
- G00006 [endoplasmic Reticulum] → G00006 [cytoplasm]. diffusion: G00006 [c]<=>[r] (reversible), no gene assigned.
- G00009 [cytoplasm] → G00009 [endoplasmic Reticulum]. diffusion: G00009 [c]<=>[r], no gene assigned.
- G00009 [endoplasmic Reticulum] → G00009 [cytoplasm]. diffusion: G00009 [c]<=>[r] (reversible), no gene assigned.
- G10617 [cytoplasm] → G10617 [endoplasmic Reticulum]. diffusion: G10617 [c]<=>[r], no gene assigned.
- G10617 [endoplasmic Reticulum] → G10617 [cytoplasm]. diffusion: G10617 [c]<=>[r] (reversible), no gene assigned.
- glycerol [extracellular] + 6.46926 prot_W0TGF1 [cytoplasm] → glycerol [cytoplasm]. diffusion: glycerol [e]<=>[c], encoded by FPS1 [KLMA_80411].
- glycerol [cytoplasm] + 6.46926 prot_W0TGF1 [cytoplasm] → glycerol [extracellular]. diffusion: glycerol [e]<=>[c] (reversible), encoded by FPS1 [KLMA_80411].
- glycolaldehyde [extracellular] → glycolaldehyde [cytoplasm]. diffusion: glycolaldehyde [e]<=>[c], no gene assigned.
- glycolaldehyde [cytoplasm] → glycolaldehyde [extracellular]. diffusion: glycolaldehyde [e]<=>[c] (reversible), no gene assigned.
- glyoxylate [cytoplasm] → glyoxylate [extracellular]. diffusion: glyoxylate[c]<=>[e], no gene assigned.
- glyoxylate [extracellular] → glyoxylate [cytoplasm]. diffusion: glyoxylate[c]<=>[e] (reversible), no gene assigned.
- guanosine [extracellular] + 8.4219 prot_W0TBQ2 [cytoplasm] → guanosine [cytoplasm]. diffusion: guanosine [e]<=>[c], encoded by FUN26 [KLMA_30234].
- guanosine [cytoplasm] + 8.4219 prot_W0TBQ2 [cytoplasm] → guanosine [extracellular]. diffusion: guanosine [e]<=>[c] (reversible), encoded by FUN26 [KLMA_30234].
- homoisocitrate [mitochondrion] + 5.72131 prot_W0TEW4 [cytoplasm] → homoisocitrate [cytoplasm]. diffusion: homoisocitrate [m]<=>[c], encoded by KLMA_60040.
- homoisocitrate [cytoplasm] + 5.72131 prot_W0TEW4 [cytoplasm] → homoisocitrate [mitochondrion]. diffusion: homoisocitrate [m]<=>[c] (reversible), encoded by KLMA_60040.
- homoisocitrate [mitochondrion] + 349.467 prot_W0T8X6 [cytoplasm] → homoisocitrate [cytoplasm]. diffusion: homoisocitrate [m]=>[c], encoded by QCR9 [KLMA_30208].
- inosine [extracellular] + 6.34758 prot_W0TBQ2 [cytoplasm] → inosine [cytoplasm]. diffusion: inosine [e]<=>[c], encoded by FUN26 [KLMA_30234].
- inosine [cytoplasm] + 6.34758 prot_W0TBQ2 [cytoplasm] → inosine [extracellular]. diffusion: inosine [e]<=>[c] (reversible), encoded by FUN26 [KLMA_30234].
- iron [extracellular] + 1.0526 prot_W0T4P7 [cytoplasm] → iron [cytoplasm]. diffusion: iron [e]<=>[c], encoded by CCC1 [KLMA_20129].
- iron [cytoplasm] + 1.0526 prot_W0T4P7 [cytoplasm] → iron [extracellular]. diffusion: iron [e]<=>[c] (reversible), encoded by CCC1 [KLMA_20129].
- iron [extracellular] + 4.15717 prot_W0TEK8 [cytoplasm] → iron [cytoplasm]. diffusion: iron [e]<=>[c], encoded by SSB [KLMA_50592].
- iron [cytoplasm] + 4.15717 prot_W0TEK8 [cytoplasm] → iron [extracellular]. diffusion: iron [e]<=>[c] (reversible), encoded by SSB [KLMA_50592].
- iron [extracellular] + 8.40194 prot_W0T8D4 [cytoplasm] → iron [cytoplasm]. diffusion: iron [e]<=>[c], encoded by SSC1 [KLMA_10712].
- iron [cytoplasm] + 8.40194 prot_W0T8D4 [cytoplasm] → iron [extracellular]. diffusion: iron [e]<=>[c] (reversible), encoded by SSC1 [KLMA_10712].
- iron [extracellular] + 7.08278 prot_W0TD19 [cytoplasm] → iron [cytoplasm]. diffusion: iron [e]<=>[c], encoded by SSQ1 [KLMA_50274].
- iron [cytoplasm] + 7.08278 prot_W0TD19 [cytoplasm] → iron [extracellular]. diffusion: iron [e]<=>[c] (reversible), encoded by SSQ1 [KLMA_50274].
- iron [extracellular] + 26.5973 prot_W0TEI6 [cytoplasm] → iron [cytoplasm]. diffusion: iron [e]<=>[c], encoded by FET3 [KLMA_60187].
- iron [cytoplasm] + 26.5973 prot_W0TEI6 [cytoplasm] → iron [extracellular]. diffusion: iron [e]<=>[c] (reversible), encoded by FET3 [KLMA_60187].
- iron [extracellular] + 5.09709 prot_W0TGN5 [cytoplasm] → iron [cytoplasm]. diffusion: iron [e]<=>[c], encoded by FET4 [KLMA_50625].
- iron [cytoplasm] + 5.09709 prot_W0TGN5 [cytoplasm] → iron [extracellular]. diffusion: iron [e]<=>[c] (reversible), encoded by FET4 [KLMA_50625].
- iron [extracellular] + 4.78511 prot_W0TFS2 [cytoplasm] → iron [cytoplasm]. diffusion: iron [e]<=>[c], encoded by FET5 [KLMA_70045].
- iron [cytoplasm] + 4.78511 prot_W0TFS2 [cytoplasm] → iron [extracellular]. diffusion: iron [e]<=>[c] (reversible), encoded by FET5 [KLMA_70045].
- iron [extracellular] + 13.4644 prot_W0TAG1 [cytoplasm] → iron [cytoplasm]. diffusion: iron [e]<=>[c], encoded by FTH1 [KLMA_40361].
- iron [cytoplasm] + 13.4644 prot_W0TAG1 [cytoplasm] → iron [extracellular]. diffusion: iron [e]<=>[c] (reversible), encoded by FTH1 [KLMA_40361].
- iron [extracellular] + 32.6896 prot_W0T8G4 [cytoplasm] → iron [cytoplasm]. diffusion: iron [e]<=>[c], encoded by FTR1 [KLMA_30617].
- iron [cytoplasm] + 32.6896 prot_W0T8G4 [cytoplasm] → iron [extracellular]. diffusion: iron [e]<=>[c] (reversible), encoded by FTR1 [KLMA_30617].
- iron [extracellular] + 8.52994 prot_W0TAL8 [cytoplasm] → iron [cytoplasm]. diffusion: iron [e]<=>[c], encoded by GRP78 [KLMA_20691].
- iron [cytoplasm] + 8.52994 prot_W0TAL8 [cytoplasm] → iron [extracellular]. diffusion: iron [e]<=>[c] (reversible), encoded by GRP78 [KLMA_20691].
- iron [extracellular] + 7.74685 prot_W0T5M8 [cytoplasm] → iron [cytoplasm]. diffusion: iron [e]<=>[c], encoded by SSA2 [KLMA_20459].
- iron [cytoplasm] + 7.74685 prot_W0T5M8 [cytoplasm] → iron [extracellular]. diffusion: iron [e]<=>[c] (reversible), encoded by SSA2 [KLMA_20459].
- iron [extracellular] + 8.08674 prot_W0THY0 [cytoplasm] → iron [cytoplasm]. diffusion: iron [e]<=>[c], encoded by SSA3 [KLMA_80367].
- iron [cytoplasm] + 8.08674 prot_W0THY0 [cytoplasm] → iron [extracellular]. diffusion: iron [e]<=>[c] (reversible), encoded by SSA3 [KLMA_80367].
- isoamyl acetate [cytoplasm] → isoamyl acetate [extracellular]. diffusion: isoamyl acetate[c]<=>[e], no gene assigned.
- isoamyl acetate [extracellular] → isoamyl acetate [cytoplasm]. diffusion: isoamyl acetate[c]<=>[e] (reversible), no gene assigned.
- isoamylol [cytoplasm] → isoamylol [extracellular]. diffusion: isoamylol [c]<=>[e], no gene assigned.
- isoamylol [extracellular] → isoamylol [cytoplasm]. diffusion: isoamylol [c]<=>[e] (reversible), no gene assigned.
- isoamylol [cytoplasm] → isoamylol [mitochondrion]. diffusion: isoamylol[c]<=>[m], no gene assigned.
- isoamylol [mitochondrion] → isoamylol [cytoplasm]. diffusion: isoamylol[c]<=>[m] (reversible), no gene assigned.
- isobutanol [cytoplasm] → isobutanol [extracellular]. diffusion: isobutanol[c]<=>[e], no gene assigned.
- isobutanol [extracellular] → isobutanol [cytoplasm]. diffusion: isobutanol[c]<=>[e] (reversible), no gene assigned.
- isobutanol [cytoplasm] → isobutanol [mitochondrion]. diffusion: isobutanol[c]<=>[m], no gene assigned.
- isobutanol [mitochondrion] → isobutanol [cytoplasm]. diffusion: isobutanol[c]<=>[m] (reversible), no gene assigned.
- isobutyraldehyde [cytoplasm] → isobutyraldehyde [extracellular]. diffusion: isobutyraldehyde [c]<=>[e], no gene assigned.
- isobutyraldehyde [extracellular] → isobutyraldehyde [cytoplasm]. diffusion: isobutyraldehyde [c]<=>[e] (reversible), no gene assigned.
- isocitrate [cytoplasm] + 6.93437 prot_W0TAL8 [cytoplasm] → isocitrate [extracellular]. diffusion: isocitrate [e]<=>[c], encoded by GRP78 [KLMA_20691].
- isocitrate [extracellular] + 6.93437 prot_W0TAL8 [cytoplasm] → isocitrate [cytoplasm]. diffusion: isocitrate [e]<=>[c] (reversible), encoded by GRP78 [KLMA_20691].
- isocitrate [cytoplasm] + 3.67928 prot_W0TEW4 [cytoplasm] → isocitrate [extracellular]. diffusion: isocitrate [e]<=>[c], encoded by KLMA_60040.
- isocitrate [extracellular] + 3.67928 prot_W0TEW4 [cytoplasm] → isocitrate [cytoplasm]. diffusion: isocitrate [e]<=>[c] (reversible), encoded by KLMA_60040.
- isocitrate [cytoplasm] + 4.26081 prot_W0T5M8 [cytoplasm] → isocitrate [extracellular]. diffusion: isocitrate [e]<=>[c], encoded by SSA2 [KLMA_20459].
- isocitrate [extracellular] + 4.26081 prot_W0T5M8 [cytoplasm] → isocitrate [cytoplasm]. diffusion: isocitrate [e]<=>[c] (reversible), encoded by SSA2 [KLMA_20459].
- isocitrate [cytoplasm] + 3.42254 prot_W0THY0 [cytoplasm] → isocitrate [extracellular]. diffusion: isocitrate [e]<=>[c], encoded by SSA3 [KLMA_80367].
- isocitrate [extracellular] + 3.42254 prot_W0THY0 [cytoplasm] → isocitrate [cytoplasm]. diffusion: isocitrate [e]<=>[c] (reversible), encoded by SSA3 [KLMA_80367].
- isocitrate [cytoplasm] + 2.86393 prot_W0TEK8 [cytoplasm] → isocitrate [extracellular]. diffusion: isocitrate [e]<=>[c], encoded by SSB [KLMA_50592].
- isocitrate [extracellular] + 2.86393 prot_W0TEK8 [cytoplasm] → isocitrate [cytoplasm]. diffusion: isocitrate [e]<=>[c] (reversible), encoded by SSB [KLMA_50592].
- isocitrate [cytoplasm] + 4.06875 prot_W0T8D4 [cytoplasm] → isocitrate [extracellular]. diffusion: isocitrate [e]<=>[c], encoded by SSC1 [KLMA_10712].
- isocitrate [extracellular] + 4.06875 prot_W0T8D4 [cytoplasm] → isocitrate [cytoplasm]. diffusion: isocitrate [e]<=>[c] (reversible), encoded by SSC1 [KLMA_10712].
- isocitrate [cytoplasm] + 2.7991 prot_W0TD19 [cytoplasm] → isocitrate [extracellular]. diffusion: isocitrate [e]<=>[c], encoded by SSQ1 [KLMA_50274].
- isocitrate [extracellular] + 2.7991 prot_W0TD19 [cytoplasm] → isocitrate [cytoplasm]. diffusion: isocitrate [e]<=>[c] (reversible), encoded by SSQ1 [KLMA_50274].
- isocitrate [cytoplasm] + 3.67928 prot_W0TEW4 [cytoplasm] → isocitrate [mitochondrion]. diffusion: isocitrate [m]<=>[c] (reversible), encoded by KLMA_60040.
- isocitrate [mitochondrion] + 3.67928 prot_W0TEW4 [cytoplasm] → isocitrate [cytoplasm]. diffusion: isocitrate [m]<=>[c], encoded by KLMA_60040.
- isocitrate [mitochondrion] + 42.9779 prot_W0T8X6 [cytoplasm] → isocitrate [cytoplasm]. diffusion: isocitrate [m]=>[c], encoded by QCR9 [KLMA_30208].
- L-arabinitol [extracellular] → L-arabinitol [cytoplasm]. diffusion: L-arabinitol[e]<=>[c], no gene assigned.
- L-arabinitol [cytoplasm] → L-arabinitol [extracellular]. diffusion: L-arabinitol[e]<=>[c] (reversible), no gene assigned.
- L-arginine [extracellular] + 0.297798 prot_W0T5P5 [cytoplasm] → L-arginine [cytoplasm]. diffusion: L-arginine [e]<=>[c], encoded by ARN1 [KLMA_10519].
- L-arginine [cytoplasm] + 0.297798 prot_W0T5P5 [cytoplasm] → L-arginine [extracellular]. diffusion: L-arginine [e]<=>[c] (reversible), encoded by ARN1 [KLMA_10519].
- L-arginine [extracellular] + 0.945118 prot_W0TIA2 [cytoplasm] → L-arginine [cytoplasm]. diffusion: L-arginine [e]<=>[c], encoded by KLMA_70001.
- L-arginine [cytoplasm] + 0.945118 prot_W0TIA2 [cytoplasm] → L-arginine [extracellular]. diffusion: L-arginine [e]<=>[c] (reversible), encoded by KLMA_70001.
- L-arginine [extracellular] + 0.375952 prot_W0T9S7 [cytoplasm] → L-arginine [cytoplasm]. diffusion: L-arginine [e]<=>[c], encoded by SIT1 [KLMA_30276].
- L-arginine [cytoplasm] + 0.375952 prot_W0T9S7 [cytoplasm] → L-arginine [extracellular]. diffusion: L-arginine [e]<=>[c] (reversible), encoded by SIT1 [KLMA_30276].
- L-arginine [extracellular] + 1.99409 prot_W0T934 [cytoplasm] → L-arginine [cytoplasm]. diffusion: L-arginine [e]<=>[c], encoded by VBA1 [KLMA_20151].
- L-arginine [cytoplasm] + 1.99409 prot_W0T934 [cytoplasm] → L-arginine [extracellular]. diffusion: L-arginine [e]<=>[c] (reversible), encoded by VBA1 [KLMA_20151].
- L-arginine [extracellular] + 6.61088 prot_W0TAP3 [cytoplasm] → L-arginine [cytoplasm]. diffusion: L-arginine [e]<=>[c], encoded by fnx1 [KLMA_40084].
- L-arginine [cytoplasm] + 6.61088 prot_W0TAP3 [cytoplasm] → L-arginine [extracellular]. diffusion: L-arginine [e]<=>[c] (reversible), encoded by fnx1 [KLMA_40084].
- L-arginine [extracellular] + 0.875256 prot_W0TCQ2 [cytoplasm] → L-arginine [cytoplasm]. diffusion: L-arginine [e]<=>[c], encoded by fnx1 [KLMA_50139].
- L-arginine [cytoplasm] + 0.875256 prot_W0TCQ2 [cytoplasm] → L-arginine [extracellular]. diffusion: L-arginine [e]<=>[c] (reversible), encoded by fnx1 [KLMA_50139].
- L-arginine [extracellular] + 0.745864 prot_W0T2J4 [cytoplasm] → L-arginine [cytoplasm]. diffusion: L-arginine [e]<=>[c], encoded by ARN2 [KLMA_10008].
- L-arginine [cytoplasm] + 0.745864 prot_W0T2J4 [cytoplasm] → L-arginine [extracellular]. diffusion: L-arginine [e]<=>[c] (reversible), encoded by ARN2 [KLMA_10008].
- L-arginine [extracellular] + 0.562634 prot_W0T243 [cytoplasm] → L-arginine [cytoplasm]. diffusion: L-arginine [e]<=>[c], encoded by ARN2 [KLMA_10010].
- L-arginine [cytoplasm] + 0.562634 prot_W0T243 [cytoplasm] → L-arginine [extracellular]. diffusion: L-arginine [e]<=>[c] (reversible), encoded by ARN2 [KLMA_10010].
- L-arginine [extracellular] + 0.379893 prot_W0TBB2 [cytoplasm] → L-arginine [cytoplasm]. diffusion: L-arginine [e]<=>[c], encoded by ARN2 [KLMA_40087].
- L-arginine [cytoplasm] + 0.379893 prot_W0TBB2 [cytoplasm] → L-arginine [extracellular]. diffusion: L-arginine [e]<=>[c] (reversible), encoded by ARN2 [KLMA_40087].
- L-arginine [extracellular] + 0.210051 prot_W0TF27 [cytoplasm] → L-arginine [cytoplasm]. diffusion: L-arginine [e]<=>[c], encoded by BTN1 [KLMA_50065].
- L-arginine [cytoplasm] + 0.210051 prot_W0TF27 [cytoplasm] → L-arginine [extracellular]. diffusion: L-arginine [e]<=>[c] (reversible), encoded by BTN1 [KLMA_50065].
- L-arginine [extracellular] + 87.9638 prot_W0TCW3 [cytoplasm] → L-arginine [cytoplasm]. diffusion: L-arginine [e]<=>[c], encoded by GEX1 [KLMA_40627].
- L-arginine [cytoplasm] + 87.9638 prot_W0TCW3 [cytoplasm] → L-arginine [extracellular]. diffusion: L-arginine [e]<=>[c] (reversible), encoded by GEX1 [KLMA_40627].
- L-arginine [extracellular] → L-arginine [cytoplasm]. diffusion: L-arginine [e]<=>[c], encoded by KLMA_30001.
- L-arginine [cytoplasm] → L-arginine [extracellular]. diffusion: L-arginine [e]<=>[c] (reversible), encoded by KLMA_30001.
- L-arginine [extracellular] → L-arginine [cytoplasm]. diffusion: L-arginine [e]<=>[c], encoded by KLMA_50001.
- L-arginine [cytoplasm] → L-arginine [extracellular]. diffusion: L-arginine [e]<=>[c] (reversible), encoded by KLMA_50001.
- L-arginine [extracellular] + 0.882369 prot_A0A1L7LME2 [cytoplasm] → L-arginine [cytoplasm]. diffusion: L-arginine [e]<=>[c], encoded by KLMA_60558.
- L-arginine [cytoplasm] + 0.882369 prot_A0A1L7LME2 [cytoplasm] → L-arginine [extracellular]. diffusion: L-arginine [e]<=>[c] (reversible), encoded by KLMA_60558.
- L-asparagine [extracellular] + 0.795253 prot_W0T5P5 [cytoplasm] → L-asparagine [cytoplasm]. diffusion: L-asparagine [e]<=>[c], encoded by ARN1 [KLMA_10519].
- L-asparagine [cytoplasm] + 0.795253 prot_W0T5P5 [cytoplasm] → L-asparagine [extracellular]. diffusion: L-asparagine [e]<=>[c] (reversible), encoded by ARN1 [KLMA_10519].
- L-asparagine [extracellular] + 1.02376 prot_W0T9S7 [cytoplasm] → L-asparagine [cytoplasm]. diffusion: L-asparagine [e]<=>[c], encoded by SIT1 [KLMA_30276].
- L-asparagine [cytoplasm] + 1.02376 prot_W0T9S7 [cytoplasm] → L-asparagine [extracellular]. diffusion: L-asparagine [e]<=>[c] (reversible), encoded by SIT1 [KLMA_30276].
- L-asparagine [extracellular] + 5.14245 prot_W0T934 [cytoplasm] → L-asparagine [cytoplasm]. diffusion: L-asparagine [e]<=>[c], encoded by VBA1 [KLMA_20151].
- L-asparagine [cytoplasm] + 5.14245 prot_W0T934 [cytoplasm] → L-asparagine [extracellular]. diffusion: L-asparagine [e]<=>[c] (reversible), encoded by VBA1 [KLMA_20151].
- L-asparagine [extracellular] + 14.0921 prot_W0TAP3 [cytoplasm] → L-asparagine [cytoplasm]. diffusion: L-asparagine [e]<=>[c], encoded by fnx1 [KLMA_40084].
- L-asparagine [cytoplasm] + 14.0921 prot_W0TAP3 [cytoplasm] → L-asparagine [extracellular]. diffusion: L-asparagine [e]<=>[c] (reversible), encoded by fnx1 [KLMA_40084].
- L-asparagine [extracellular] + 2.29301 prot_W0TCQ2 [cytoplasm] → L-asparagine [cytoplasm]. diffusion: L-asparagine [e]<=>[c], encoded by fnx1 [KLMA_50139].
- L-asparagine [cytoplasm] + 2.29301 prot_W0TCQ2 [cytoplasm] → L-asparagine [extracellular]. diffusion: L-asparagine [e]<=>[c] (reversible), encoded by fnx1 [KLMA_50139].
- L-asparagine [extracellular] + 2.44249 prot_W0T2J4 [cytoplasm] → L-asparagine [cytoplasm]. diffusion: L-asparagine [e]<=>[c], encoded by ARN2 [KLMA_10008].
- L-asparagine [cytoplasm] + 2.44249 prot_W0T2J4 [cytoplasm] → L-asparagine [extracellular]. diffusion: L-asparagine [e]<=>[c] (reversible), encoded by ARN2 [KLMA_10008].
- L-asparagine [extracellular] + 1.72476 prot_W0T243 [cytoplasm] → L-asparagine [cytoplasm]. diffusion: L-asparagine [e]<=>[c], encoded by ARN2 [KLMA_10010].
- L-asparagine [cytoplasm] + 1.72476 prot_W0T243 [cytoplasm] → L-asparagine [extracellular]. diffusion: L-asparagine [e]<=>[c] (reversible), encoded by ARN2 [KLMA_10010].
- L-asparagine [extracellular] + 1.17127 prot_W0TBB2 [cytoplasm] → L-asparagine [cytoplasm]. diffusion: L-asparagine [e]<=>[c], encoded by ARN2 [KLMA_40087].
- L-asparagine [cytoplasm] + 1.17127 prot_W0TBB2 [cytoplasm] → L-asparagine [extracellular]. diffusion: L-asparagine [e]<=>[c] (reversible), encoded by ARN2 [KLMA_40087].
- L-asparagine [extracellular] + 43.7731 prot_W0TCW3 [cytoplasm] → L-asparagine [cytoplasm]. diffusion: L-asparagine [e]<=>[c], encoded by GEX1 [KLMA_40627].
- L-asparagine [cytoplasm] + 43.7731 prot_W0TCW3 [cytoplasm] → L-asparagine [extracellular]. diffusion: L-asparagine [e]<=>[c] (reversible), encoded by GEX1 [KLMA_40627].
- L-asparagine [extracellular] → L-asparagine [cytoplasm]. diffusion: L-asparagine [e]<=>[c], encoded by KLMA_30001.
- L-asparagine [cytoplasm] → L-asparagine [extracellular]. diffusion: L-asparagine [e]<=>[c] (reversible), encoded by KLMA_30001.
- L-asparagine [extracellular] → L-asparagine [cytoplasm]. diffusion: L-asparagine [e]<=>[c], encoded by KLMA_50001.
- L-asparagine [cytoplasm] → L-asparagine [extracellular]. diffusion: L-asparagine [e]<=>[c] (reversible), encoded by KLMA_50001.
- L-asparagine [extracellular] + 3.09585 prot_A0A1L7LME2 [cytoplasm] → L-asparagine [cytoplasm]. diffusion: L-asparagine [e]<=>[c], encoded by KLMA_60558.
- L-asparagine [cytoplasm] + 3.09585 prot_A0A1L7LME2 [cytoplasm] → L-asparagine [extracellular]. diffusion: L-asparagine [e]<=>[c] (reversible), encoded by KLMA_60558.
- L-asparagine [extracellular] + 3.6284 prot_W0TIA2 [cytoplasm] → L-asparagine [cytoplasm]. diffusion: L-asparagine [e]<=>[c], encoded by KLMA_70001.
- L-asparagine [cytoplasm] + 3.6284 prot_W0TIA2 [cytoplasm] → L-asparagine [extracellular]. diffusion: L-asparagine [e]<=>[c] (reversible), encoded by KLMA_70001.
- L-aspartate [cytoplasm] + 1.04524 prot_W0TBI0 [cytoplasm] → L-aspartate [extracellular]. diffusion: L-aspartate [c]=>[e], encoded by NYV1 [KLMA_40152].
- L-aspartate [extracellular] + 8.22494 prot_W0TAL8 [cytoplasm] → L-aspartate [cytoplasm]. diffusion: L-aspartate [e]<=>[c] (reversible), encoded by GRP78 [KLMA_20691].
- L-aspartate [cytoplasm] + 9.88351 prot_W0T6B0 [cytoplasm] → L-aspartate [extracellular]. diffusion: L-aspartate [c]=>[e], encoded by PEP12 [KLMA_10689].
- L-aspartate [extracellular] + 4.86714 prot_W0TEW4 [cytoplasm] → L-aspartate [cytoplasm]. diffusion: L-aspartate [e]<=>[c] (reversible), encoded by KLMA_60040.
- L-aspartate [cytoplasm] + 0.579383 prot_W0TD66 [cytoplasm] → L-aspartate [extracellular]. diffusion: L-aspartate [c]=>[e], encoded by SNC2 [KLMA_50112].
- L-aspartate [extracellular] + 5.8166 prot_W0T5M8 [cytoplasm] → L-aspartate [cytoplasm]. diffusion: L-aspartate [e]<=>[c] (reversible), encoded by SSA2 [KLMA_20459].
- L-aspartate [cytoplasm] + 3.31042 prot_W0TGW5 [cytoplasm] → L-aspartate [extracellular]. diffusion: L-aspartate [c]=>[e], encoded by SSO1 [KLMA_70218].
- L-aspartate [extracellular] + 4.04463 prot_W0THY0 [cytoplasm] → L-aspartate [cytoplasm]. diffusion: L-aspartate [e]<=>[c] (reversible), encoded by SSA3 [KLMA_80367].
- L-aspartate [cytoplasm] + 1.3849 prot_W0T7S1 [cytoplasm] → L-aspartate [extracellular]. diffusion: L-aspartate [c]=>[e], encoded by TLG2 [KLMA_10527].
- L-aspartate [extracellular] + 2.76298 prot_W0TEK8 [cytoplasm] → L-aspartate [cytoplasm]. diffusion: L-aspartate [e]<=>[c] (reversible), encoded by SSB [KLMA_50592].
- L-aspartate [cytoplasm] + 2.40615 prot_W0TI87 [cytoplasm] → L-aspartate [extracellular]. diffusion: L-aspartate [c]=>[e], encoded by VAM3 [KLMA_80235].
- L-aspartate [extracellular] + 5.15689 prot_W0T8D4 [cytoplasm] → L-aspartate [cytoplasm]. diffusion: L-aspartate [e]<=>[c] (reversible), encoded by SSC1 [KLMA_10712].
- L-aspartate [cytoplasm] + 8.22494 prot_W0TAL8 [cytoplasm] → L-aspartate [extracellular]. diffusion: L-aspartate [e]<=>[c], encoded by GRP78 [KLMA_20691].
- L-aspartate [extracellular] + 2.51731 prot_W0TD19 [cytoplasm] → L-aspartate [cytoplasm]. diffusion: L-aspartate [e]<=>[c] (reversible), encoded by SSQ1 [KLMA_50274].
- L-aspartate [cytoplasm] + 4.86714 prot_W0TEW4 [cytoplasm] → L-aspartate [extracellular]. diffusion: L-aspartate [e]<=>[c], encoded by KLMA_60040.
- L-aspartate [cytoplasm] + 5.8166 prot_W0T5M8 [cytoplasm] → L-aspartate [extracellular]. diffusion: L-aspartate [e]<=>[c], encoded by SSA2 [KLMA_20459].
- L-aspartate [cytoplasm] + 4.04463 prot_W0THY0 [cytoplasm] → L-aspartate [extracellular]. diffusion: L-aspartate [e]<=>[c], encoded by SSA3 [KLMA_80367].
- L-aspartate [cytoplasm] + 2.76298 prot_W0TEK8 [cytoplasm] → L-aspartate [extracellular]. diffusion: L-aspartate [e]<=>[c], encoded by SSB [KLMA_50592].
- L-aspartate [cytoplasm] + 5.15689 prot_W0T8D4 [cytoplasm] → L-aspartate [extracellular]. diffusion: L-aspartate [e]<=>[c], encoded by SSC1 [KLMA_10712].
- L-aspartate [cytoplasm] + 2.51731 prot_W0TD19 [cytoplasm] → L-aspartate [extracellular]. diffusion: L-aspartate [e]<=>[c], encoded by SSQ1 [KLMA_50274].
- L-aspartate [cytoplasm] + 4.86714 prot_W0TEW4 [cytoplasm] → L-aspartate [mitochondrion]. diffusion: L-aspartate [m]<=>[c] (reversible), encoded by KLMA_60040.
- L-aspartate [mitochondrion] + 4.86714 prot_W0TEW4 [cytoplasm] → L-aspartate [cytoplasm]. diffusion: L-aspartate [m]<=>[c], encoded by KLMA_60040.
- L-aspartate [mitochondrion] + 181.137 prot_W0T8X6 [cytoplasm] → L-aspartate [cytoplasm]. diffusion: L-aspartate [m]=>[c], encoded by QCR9 [KLMA_30208].
- L-aspartate 4-semialdehyde [mitochondrion] + 1.39669 prot_W0TEW4 [cytoplasm] → L-aspartate 4-semialdehyde [cytoplasm]. diffusion: L-aspartate 4-semialdehyde [m]<=>[c], encoded by KLMA_60040.
- L-aspartate 4-semialdehyde [cytoplasm] + 1.39669 prot_W0TEW4 [cytoplasm] → L-aspartate 4-semialdehyde [mitochondrion]. diffusion: L-aspartate 4-semialdehyde [m]<=>[c] (reversible), encoded by KLMA_60040.
- L-aspartate 4-semialdehyde [mitochondrion] + 2.3611 prot_W0T8X6 [cytoplasm] → L-aspartate 4-semialdehyde [cytoplasm]. diffusion: L-aspartate 4-semialdehyde [m]=>[c], encoded by QCR9 [KLMA_30208].
- L-glucitol [extracellular] → L-glucitol [cytoplasm]. diffusion: L-glucitol[e]<=>[c], no gene assigned.
- L-glucitol [cytoplasm] → L-glucitol [extracellular]. diffusion: L-glucitol[e]<=>[c] (reversible), no gene assigned.
- L-glutamate [cytoplasm] + 1.06216 prot_W0TBI0 [cytoplasm] → L-glutamate [extracellular]. diffusion: L-glutamate [c]=>[e], encoded by NYV1 [KLMA_40152].
- L-glutamate [extracellular] + 11.9919 prot_W0TAL8 [cytoplasm] → L-glutamate [cytoplasm]. diffusion: L-glutamate [e]<=>[c] (reversible), encoded by GRP78 [KLMA_20691].
- L-glutamate [cytoplasm] + 8.25253 prot_W0T6B0 [cytoplasm] → L-glutamate [extracellular]. diffusion: L-glutamate [c]=>[e], encoded by PEP12 [KLMA_10689].
- L-glutamate [extracellular] + 5.15307 prot_W0TEW4 [cytoplasm] → L-glutamate [cytoplasm]. diffusion: L-glutamate [e]<=>[c] (reversible), encoded by KLMA_60040.
- L-glutamate [cytoplasm] + 0.675347 prot_W0TD66 [cytoplasm] → L-glutamate [extracellular]. diffusion: L-glutamate [c]=>[e], encoded by SNC2 [KLMA_50112].
- L-glutamate [extracellular] + 4.6461 prot_W0T5M8 [cytoplasm] → L-glutamate [cytoplasm]. diffusion: L-glutamate [e]<=>[c] (reversible), encoded by SSA2 [KLMA_20459].
- L-glutamate [cytoplasm] + 4.08816 prot_W0TGW5 [cytoplasm] → L-glutamate [extracellular]. diffusion: L-glutamate [c]=>[e], encoded by SSO1 [KLMA_70218].
- L-glutamate [extracellular] + 2.69595 prot_W0THY0 [cytoplasm] → L-glutamate [cytoplasm]. diffusion: L-glutamate [e]<=>[c] (reversible), encoded by SSA3 [KLMA_80367].
- L-glutamate [cytoplasm] + 1.04873 prot_W0T7S1 [cytoplasm] → L-glutamate [extracellular]. diffusion: L-glutamate [c]=>[e], encoded by TLG2 [KLMA_10527].
- L-glutamate [extracellular] + 2.11795 prot_W0TEK8 [cytoplasm] → L-glutamate [cytoplasm]. diffusion: L-glutamate [e]<=>[c] (reversible), encoded by SSB [KLMA_50592].
- L-glutamate [cytoplasm] + 1.79852 prot_W0TI87 [cytoplasm] → L-glutamate [extracellular]. diffusion: L-glutamate [c]=>[e], encoded by VAM3 [KLMA_80235].
- L-glutamate [extracellular] + 3.82091 prot_W0T8D4 [cytoplasm] → L-glutamate [cytoplasm]. diffusion: L-glutamate [e]<=>[c] (reversible), encoded by SSC1 [KLMA_10712].
- L-glutamate [cytoplasm] + 11.9919 prot_W0TAL8 [cytoplasm] → L-glutamate [extracellular]. diffusion: L-glutamate [e]<=>[c], encoded by GRP78 [KLMA_20691].
- L-glutamate [extracellular] + 1.68915 prot_W0TD19 [cytoplasm] → L-glutamate [cytoplasm]. diffusion: L-glutamate [e]<=>[c] (reversible), encoded by SSQ1 [KLMA_50274].
- L-glutamate [cytoplasm] + 5.15307 prot_W0TEW4 [cytoplasm] → L-glutamate [extracellular]. diffusion: L-glutamate [e]<=>[c], encoded by KLMA_60040.
- L-glutamate [cytoplasm] + 4.6461 prot_W0T5M8 [cytoplasm] → L-glutamate [extracellular]. diffusion: L-glutamate [e]<=>[c], encoded by SSA2 [KLMA_20459].
- L-glutamate [cytoplasm] + 2.69595 prot_W0THY0 [cytoplasm] → L-glutamate [extracellular]. diffusion: L-glutamate [e]<=>[c], encoded by SSA3 [KLMA_80367].
- L-glutamate [cytoplasm] + 2.11795 prot_W0TEK8 [cytoplasm] → L-glutamate [extracellular]. diffusion: L-glutamate [e]<=>[c], encoded by SSB [KLMA_50592].
- L-glutamate [cytoplasm] + 3.82091 prot_W0T8D4 [cytoplasm] → L-glutamate [extracellular]. diffusion: L-glutamate [e]<=>[c], encoded by SSC1 [KLMA_10712].
- L-glutamate [cytoplasm] + 1.68915 prot_W0TD19 [cytoplasm] → L-glutamate [extracellular]. diffusion: L-glutamate [e]<=>[c], encoded by SSQ1 [KLMA_50274].
- L-glutamate [cytoplasm] + 5.15307 prot_W0TEW4 [cytoplasm] → L-glutamate [mitochondrion]. diffusion: L-glutamate [m]<=>[c] (reversible), encoded by KLMA_60040.
- L-glutamate [mitochondrion] + 5.15307 prot_W0TEW4 [cytoplasm] → L-glutamate [cytoplasm]. diffusion: L-glutamate [m]<=>[c], encoded by KLMA_60040.
- L-glutamate [mitochondrion] + 356.672 prot_W0T8X6 [cytoplasm] → L-glutamate [cytoplasm]. diffusion: L-glutamate [m]=>[c], encoded by QCR9 [KLMA_30208].
- L-glycine [cytoplasm] + 19.0624 prot_W0TBI0 [cytoplasm] → L-glycine [extracellular]. diffusion: L-glycine [c]=>[e], encoded by NYV1 [KLMA_40152].
- L-glycine [cytoplasm] + 101.073 prot_W0T6B0 [cytoplasm] → L-glycine [extracellular]. diffusion: L-glycine [c]=>[e], encoded by PEP12 [KLMA_10689].
- L-glycine [cytoplasm] + 14.1565 prot_W0TD66 [cytoplasm] → L-glycine [extracellular]. diffusion: L-glycine [c]=>[e], encoded by SNC2 [KLMA_50112].
- L-glycine [cytoplasm] + 23.5885 prot_W0TGW5 [cytoplasm] → L-glycine [extracellular]. diffusion: L-glycine [c]=>[e], encoded by SSO1 [KLMA_70218].
- L-glycine [cytoplasm] + 5.33838 prot_W0T7S1 [cytoplasm] → L-glycine [extracellular]. diffusion: L-glycine [c]=>[e], encoded by TLG2 [KLMA_10527].
- L-glycine [cytoplasm] + 3.46958 prot_W0TI87 [cytoplasm] → L-glycine [extracellular]. diffusion: L-glycine [c]=>[e], encoded by VAM3 [KLMA_80235].
- L-glycine [mitochondrion] → L-glycine [cytoplasm]. diffusion: L-glycine [m]<=>[c], no gene assigned.
- L-glycine [cytoplasm] → L-glycine [mitochondrion]. diffusion: L-glycine [m]<=>[c] (reversible), no gene assigned.
- L-histidine [extracellular] + 0.562672 prot_W0T5P5 [cytoplasm] → L-histidine [cytoplasm]. diffusion: L-histidine [e]<=>[c], encoded by ARN1 [KLMA_10519].
- L-histidine [cytoplasm] + 0.562672 prot_W0T5P5 [cytoplasm] → L-histidine [extracellular]. diffusion: L-histidine [e]<=>[c] (reversible), encoded by ARN1 [KLMA_10519].
- L-histidine [extracellular] + 0.676119 prot_W0T9S7 [cytoplasm] → L-histidine [cytoplasm]. diffusion: L-histidine [e]<=>[c], encoded by SIT1 [KLMA_30276].
- L-histidine [cytoplasm] + 0.676119 prot_W0T9S7 [cytoplasm] → L-histidine [extracellular]. diffusion: L-histidine [e]<=>[c] (reversible), encoded by SIT1 [KLMA_30276].
- L-histidine [extracellular] + 12.4574 prot_W0T934 [cytoplasm] → L-histidine [cytoplasm]. diffusion: L-histidine [e]<=>[c], encoded by VBA1 [KLMA_20151].
- L-histidine [cytoplasm] + 12.4574 prot_W0T934 [cytoplasm] → L-histidine [extracellular]. diffusion: L-histidine [e]<=>[c] (reversible), encoded by VBA1 [KLMA_20151].
- L-histidine [extracellular] + 79.3184 prot_W0TAP3 [cytoplasm] → L-histidine [cytoplasm]. diffusion: L-histidine [e]<=>[c], encoded by fnx1 [KLMA_40084].
- L-histidine [cytoplasm] + 79.3184 prot_W0TAP3 [cytoplasm] → L-histidine [extracellular]. diffusion: L-histidine [e]<=>[c] (reversible), encoded by fnx1 [KLMA_40084].
- L-histidine [extracellular] + 48.0468 prot_W0TCQ2 [cytoplasm] → L-histidine [cytoplasm]. diffusion: L-histidine [e]<=>[c], encoded by fnx1 [KLMA_50139].
- L-histidine [cytoplasm] + 48.0468 prot_W0TCQ2 [cytoplasm] → L-histidine [extracellular]. diffusion: L-histidine [e]<=>[c] (reversible), encoded by fnx1 [KLMA_50139].
- L-histidine [extracellular] + 7.98545 prot_W0T2J4 [cytoplasm] → L-histidine [cytoplasm]. diffusion: L-histidine [e]<=>[c], encoded by ARN2 [KLMA_10008].
- L-histidine [cytoplasm] + 7.98545 prot_W0T2J4 [cytoplasm] → L-histidine [extracellular]. diffusion: L-histidine [e]<=>[c] (reversible), encoded by ARN2 [KLMA_10008].
- L-histidine [extracellular] + 1.4351 prot_W0T243 [cytoplasm] → L-histidine [cytoplasm]. diffusion: L-histidine [e]<=>[c], encoded by ARN2 [KLMA_10010].
- L-histidine [cytoplasm] + 1.4351 prot_W0T243 [cytoplasm] → L-histidine [extracellular]. diffusion: L-histidine [e]<=>[c] (reversible), encoded by ARN2 [KLMA_10010].
- L-histidine [extracellular] + 1.17763 prot_W0TBB2 [cytoplasm] → L-histidine [cytoplasm]. diffusion: L-histidine [e]<=>[c], encoded by ARN2 [KLMA_40087].
- L-histidine [cytoplasm] + 1.17763 prot_W0TBB2 [cytoplasm] → L-histidine [extracellular]. diffusion: L-histidine [e]<=>[c] (reversible), encoded by ARN2 [KLMA_40087].
- L-histidine [extracellular] + 186.341 prot_W0TCW3 [cytoplasm] → L-histidine [cytoplasm]. diffusion: L-histidine [e]<=>[c], encoded by GEX1 [KLMA_40627].
- L-histidine [cytoplasm] + 186.341 prot_W0TCW3 [cytoplasm] → L-histidine [extracellular]. diffusion: L-histidine [e]<=>[c] (reversible), encoded by GEX1 [KLMA_40627].
- L-histidine [extracellular] → L-histidine [cytoplasm]. diffusion: L-histidine [e]<=>[c], encoded by KLMA_30001.
- L-histidine [cytoplasm] → L-histidine [extracellular]. diffusion: L-histidine [e]<=>[c] (reversible), encoded by KLMA_30001.
- L-histidine [extracellular] → L-histidine [cytoplasm]. diffusion: L-histidine [e]<=>[c], encoded by KLMA_50001.
- L-histidine [cytoplasm] → L-histidine [extracellular]. diffusion: L-histidine [e]<=>[c] (reversible), encoded by KLMA_50001.